One subsystem of Path2Models BMID000000140830, a genome-scale metabolic model of Ferroglobus placidus (strain DSM 10642 / AEDII12DO): 10 reactions and 18 genes.
The model assigns no subsystems; reactions are grouped by the KEGG pathway of their KEGG reaction, so a group may be only a fragment of its pathway. Arrows are two-way because the pipeline did not curate directions.

reaction | equation | compartment | EC | gene rule | PMID
1-(5-phospho-D-ribosyl)-ATP:diphosphate phospho-alpha-D-ribosyl-transferase | ATP + 5-phosphoribosyl diphosphate <=> diphosphate(3-) + 1-(5-phospho-D-ribosyl)-ATP | intracellular | 2.4.2.17 | hisG [Ferp_0679] or MetaCyc_GHX0_693_MONOMER | -
Phosphoribosyl-ATP pyrophosphohydrolase | H(+) + diphosphate(3-) + 1-(5-phosphoribosyl)-5'-AMP <=> 1-(5-phospho-D-ribosyl)-ATP + H2O | intracellular | 3.6.1.31 | hisE [Ferp_2535] or MetaCyc_GHX0_2591_MONOMER | -
5-Amino-2-oxopentanoate:2-oxoglutarate aminotransferase | 3-(imidazol-4-yl)-2-oxopropyl phosphate(2-) + L-glutamate <=> L-histidinol phosphate(1-) + 2-oxoglutarate | intracellular | 2.6.1.9 | hisC [Ferp_1628] or hisC [Ferp_1669] or MetaCyc_GHX0_1659_MONOMER or MetaCyc_GHX0_1704_MONOMER | -
L-Histidinol-phosphate phosphohydrolase | L-histidinol(1+) + phosphate <=> L-histidinol phosphate(1-) + H2O | intracellular | 3.1.3.15 | MetaCyc_GHX0_1130_MONOMER | -
D-erythro-1-(Imidazol-4-yl)glycerol 3-phosphate hydro-lyase | 3-(imidazol-4-yl)-2-oxopropyl phosphate(2-) + H2O <=> D-erythro-1-(imidazol-4-yl)glycerol 3-phosphate(2-) | intracellular | 4.2.1.19 | hisB [Ferp_1110] or MetaCyc_GHX0_1130_MONOMER | -
R04558 | H(+) + D-erythro-1-(imidazol-4-yl)glycerol 3-phosphate(2-) + 5-amino-1-(5-phospho-D-ribosyl)imidazole-4-carboxamide(2-) + L-glutamate <=> 5-[(5-phospho-1-deoxy-D-ribulos-1-ylimino)methylamino]-1-(5-phospho-D-ribosyl)imidazole-4-carboxamide + L-glutamine zwitterion | intracellular | 2.4.2.-, 4.1.3.- | hisF [Ferp_1518] or hisH [Ferp_0370] or MetaCyc_GHX0_1129_MONOMER | -
N-(5'-Phospho-D-ribosylformimino)-5-amino-1- (5''-phospho-D-ribosyl)-4-imidazolecarboxamide ketol-isomerase | 1-(5-phospho-D-ribosyl)-5-[(5-phospho-D-ribosylamino)methylideneamino]imidazole-4-carboxamide(4-) <=> 5-[(5-phospho-1-deoxy-D-ribulos-1-ylimino)methylamino]-1-(5-phospho-D-ribosyl)imidazole-4-carboxamide | intracellular | 5.3.1.16 | FERP_RS01885 [Ferp_0374] or hisA [Ferp_1109] or MetaCyc_GHX0_1129_MONOMER | -
1-(5-phospho-D-ribosyl)-AMP 1,6-hydrolase | 1-(5-phospho-D-ribosyl)-5-[(5-phospho-D-ribosylamino)methylideneamino]imidazole-4-carboxamide(4-) <=> 1-(5-phosphoribosyl)-5'-AMP + H2O | intracellular | 3.5.4.19 | hisI [Ferp_0284] or MetaCyc_GHX0_291_MONOMER | -
L-histidinal:NAD+ oxidoreductase | H2O + L-histidinal + NAD(+) <=> 2 H(+) + NADH(2-) + L-histidine zwitterion | intracellular | 1.1.1.23 | hisD [Ferp_1527] or MetaCyc_GHX0_1557_MONOMER | -
L-Histidinol:NAD+ oxidoreductase | H(+) + NADH(2-) + L-histidinal <=> L-histidinol(1+) + NAD(+) | intracellular | 1.1.1.23 | hisD [Ferp_1527] or MetaCyc_GHX0_1557_MONOMER | -

Subsystem: Histidine metabolism